Path2Models BMID000000140414: Ascorbate and aldarate metabolism
Organism: Clostridium cellulolyticum (strain ATCC 35319 / DSM 5812 / JCM 6584 / H10)
1 reaction and 2 genes.
The model assigns no subsystems; reactions are grouped by the KEGG pathway of their KEGG reaction, so a group may be only a fragment of its pathway. Arrows are two-way because the pipeline did not curate directions.

1. L-ribulose-5-phosphate 4-epimerase (MNXR4588_i), EC 5.1.3.4
   D-xylulose 5-phosphate(2-) ⇌ L-ribulose 5-phosphate(2-)  (intracellular)
   Genes: Ccel_3467 or MetaCyc_GJET_3543_MONOMER

Genes: Ccel_3467, MetaCyc_GJET_3543_MONOMER